Cardiolipin Biosynthesis CL(i-12:0/i-24:0/i-24:0/a-25:0) (SMP0054925, PW055833)

Organism: Homo sapiens
Category: Disease

Description
Cardiolipin (CL) is an important component of the inner mitochondrial membrane where it constitutes about 20% of the total lipid composition. It is essential for the optimal function of numerous enzymes that are involved in mitochondrial energy metabolism. (Wikipedia) Cardiolipin biosynthesis occurs mainly in the mitochondria, but there also exists an alternative synthesis route for CDP-diacylglycerol that takes place in the endoplasmic reticulum. This second route may supplement this pathway. All membrane-localized enzymes are coloured dark green in the image. First, dihydroxyacetone phosphate (or glycerone phosphate) from glycolysis is used by the cytosolic enzyme glycerol-3-phosphate dehydrogenase [NAD(+)] to synthesize sn-glycerol 3-phosphate. Second, the mitochondrial outer membrane enzyme glycerol-3-phosphate acyltransferase esterifies an acyl-group to the sn-1 position of sn-glycerol 3-phosphate to form 1-acyl-sn-glycerol 3-phosphate (lysophosphatidic acid or LPA). Third, the enzyme 1-acyl-sn-glycerol-3-phosphate acyltransferase converts LPA into phosphatidic acid (PA or 1,2-diacyl-sn-glycerol 3-phosphate) by esterifying an acyl-group to the sn-2 position of the glycerol backbone. PA is then transferred to the inner mitochondrial membrane to continue cardiolipin synthesis. Fourth, magnesium-dependent phosphatidate cytidylyltransferase catalyzes the conversion of PA into CDP-diacylglycerol. Fifth, CDP-diacylglycerol--glycerol-3-phosphate 3-phosphatidyltransferase synthesizes phosphatidylglycerophosphate (PGP). Sixth, phosphatidylglycerophosphatase and protein-tyrosine phosphatase dephosphorylates PGP to form phosphatidylglycerol (PG). Last, cardiolipin synthase catalyzes the synthesis of cardiolipin by transferring a phosphatidyl group from a second CDP-diacylglycerol to PG. It requires a divalent metal cation cofactor. Newly synthesized cardiolipins undergo remodeling, a process carried out by the enzyme tafazzin. A mutated tafazzin gene disrupts this post-synthetic remodeling and causes Barth syndrome (BTHS), an X-linked human disease (PMID: 16973164). BTHS patients seem to lack acyl specificity and consequently, many potential cardiolipin species can exist (PMID: 16226238).

Proteins
Phosphatidate cytidylyltransferase 2 (CDS2, O95674); Cardiolipin synthase (CRLS1, Q9UJA2); CDP-diacylglycerol--glycerol-3-phosphate 3-phosphatidyltransferase, mitochondrial (PGS1, Q32NB8); Glycerol-3-phosphate acyltransferase 1, mitochondrial (GPAM, Q9HCL2); Glycerol-3-phosphate dehydrogenase [NAD(+)], cytoplasmic (GPD1, P21695); Phosphatidylglycerophosphatase and protein-tyrosine phosphatase 1 (PTPMT1, Q8WUK0); 1-acyl-sn-glycerol-3-phosphate acyltransferase epsilon (AGPAT5, Q9NUQ2)

Metabolites
CDP-DG(i-12:0/i-24:0); CDP-DG(i-24:0/a-25:0); CL(i-12:0/i-24:0/i-24:0/a-25:0); Coenzyme A; Cytidine monophosphate; Cytidine triphosphate; Dihydroxyacetone phosphate; Glycerol 3-phosphate; Hydrogen Ion; Isododecanoyl-CoA; Isotetracosanoyl-CoA; LPA(i-12:0/0:0); NAD; NADH; PA(i-12:0/i-24:0); PG(i-12:0/i-24:0); PGP(i-12:0/i-24:0); Phosphate; Pyrophosphate; Water

Reactions and transport
1. NADH + Dihydroxyacetone phosphate + Hydrogen Ion => NAD + Glycerol 3-phosphate; enzyme: Glycerol-3-phosphate dehydrogenase [NAD(+)], cytoplasmic (GPD1)
2. Isododecanoyl-CoA + Glycerol 3-phosphate => Coenzyme A + LPA(i-12:0/0:0); enzyme: Glycerol-3-phosphate acyltransferase 1, mitochondrial (GPAM)
3. LPA(i-12:0/0:0) + Isotetracosanoyl-CoA => Coenzyme A + PA(i-12:0/i-24:0); enzyme: 1-acyl-sn-glycerol-3-phosphate acyltransferase epsilon (AGPAT5)
4. PA(i-12:0/i-24:0) + Cytidine triphosphate => CDP-DG(i-12:0/i-24:0) + Pyrophosphate; enzyme: Phosphatidate cytidylyltransferase 2 (CDS2); EC 2.7.7.41
5. CDP-DG(i-12:0/i-24:0) + Glycerol 3-phosphate => Cytidine monophosphate + PGP(i-12:0/i-24:0); enzyme: CDP-diacylglycerol--glycerol-3-phosphate 3-phosphatidyltransferase, mitochondrial (PGS1); EC 2.7.8.5
6. Water + PGP(i-12:0/i-24:0) => PG(i-12:0/i-24:0) + Phosphate; enzyme: Phosphatidylglycerophosphatase and protein-tyrosine phosphatase 1 (PTPMT1)
7. PG(i-12:0/i-24:0) + CDP-DG(i-24:0/a-25:0) => Cytidine monophosphate + CL(i-12:0/i-24:0/i-24:0/a-25:0); enzyme: Cardiolipin synthase (CRLS1)

Linked pathways
Glycolysis via Dihydroxyacetone phosphate

References
PMID 16678169, PMID 21173190, PMID 22409430, PMID 18238778, PMID 16460752, PMID 24549054, PMID 7772607, PMID 14702039, PMID 17974005